SRR9274992.asm1 (Gibbons-Lab/2021_microbiome_course_data): Reactions with no subsystem
Organism: an organism or community that the file does not name
46 reactions and 28 genes.

1. Aryl alcohol dehydrogenase
   NADH + Phenylacetaldehyde <-> NAD+ + Phenylethyl alcohol  (cytosol)

2. Phosphomethylpyrimidine synthase
   5-amino-1-(5-phospho-D-ribosyl)imidazole + S-Adenosyl-L-methionine -> 4-Amino-2-methyl-5-phosphomethylpyrimidine + Carbon monoxide + 5'-Deoxyadenosine + Formate + H+ + L-Methionine  (cytosol)
   Genes: k141_43_70

3. 4-amino-5-hydroxymethyl-2-methylpyrimidine 5-phosphotransferase (ATP)
   4-Amino-2-methyl-5-phosphomethylpyrimidine + ATP -> 2-Methyl-4-amino-5-hydroxymethylpyrimidine diphosphate + ADP + H+  (cytosol)

4. Biomass reaction
   0.000223 10-Formyltetrahydrofolate + 0.513689 L-Alanine + 0.000223 S-Adenosyl-L-methionine + 0.295792 L-Arginine + 0.241055 L-Asparagine + 0.241055 L-Aspartate + 54.1248 ATP + 0.005205 Calcium + 0.005205 Chloride + 0.000576 CoA + 0.0001 Co2+ + 0.133508 CTP + 0.000709 Copper + 0.09158 L-Cysteine + 0.026166 DATP + 0.027017 DCTP + 0.027017 DGTP + 0.026166 DTTP + 0.000223 FAD + 0.006715 Fe2+ + 0.007808 Iron (Fe3+) + 0.26316 L-Glutamine + 0.26316 L-Glutamate + 0.612638 Glycine + 0.215096 GTP + 48.6015 H2O + 0.094738 L-Histidine + 0.290529 L-Isoleucine + 0.195193 Potassium + 0.450531 L-Leucine + 0.343161 L-Lysine + 0.153686 L-Methionine + 0.008675 Magnesium + 0.000223 5,10-Methylenetetrahydrofolate + 0.000691 Manganese + 0.0001 Menaquinol 8 + 0.001831 NAD+ + 0.000447 NADP+ + 0.185265 L-Phenylalanine + 0.221055 L-Proline + 0.000223 Pyridoxal 5'-phosphate + 0.000223 Riboflavin C17H20N4O6 + 0.215792 L-Serine + 0.004338 Sulfate + 0.000223 5,6,7,8-Tetrahydrofolate + 0.000223 Thiamine diphosphate + 0.253687 L-Threonine + 0.056843 L-Tryptophan + 0.137896 L-Tyrosine + 0.1 Undecaprenyl-diphospho-N-acetylmuramoyl-(N-acetylglucosamine)-L-ala-D-glu-meso-2,6-diaminopimeloyl-D-ala-D-ala + 0.144104 UTP + 0.423162 L-Valine + 0.000341 Zinc -> 53.95 ADP + 53.95 H+ + 53.9457 Phosphate + 0.773903 Diphosphate  (cytosol)

5. Phosphoribosylaminoimidazole carboxylase
   5-amino-1-(5-phospho-D-ribosyl)imidazole + ATP + CO2 + H2O -> 5-Carboxyamino-1-(5-phospho-D-ribosyl)imidazole + ADP + 2 H+ + Phosphate  (cytosol)
   Genes: k141_49_150

6. Phosphoribosylaminoimidazole carboxymutase
   5-Carboxyamino-1-(5-phospho-D-ribosyl)imidazole -> 5-amino-1-(5-phospho-D-ribosyl)imidazole-4-carboxylate  (cytosol)
   Genes: k141_49_151

7. Anthranilate synthase (NH3)
   Chorismate + Ammonia -> Anthranilate + H2O + Pyruvate  (cytosol)
   Genes: k141_10_34 and k141_23_68

8. Pyruvate acetaldehydetransferase (decarboxylating)
   2 H+ + Pyruvate + Thiamine diphosphate -> 2-(alpha-Hydroxyethyl)thiamine diphosphate + CO2  (cytosol)
   Genes: k141_41_12 and k141_41_13

9. 2-aceto-2-hydroxybutanoate synthase
   2-(alpha-Hydroxyethyl)thiamine diphosphate + 2-Oxobutanoate -> (S)-2-Aceto-2-hydroxybutanoate + H+ + Thiamine diphosphate  (cytosol)
   Genes: k141_41_12 and k141_41_13

10. PDC
   2-(alpha-Hydroxyethyl)thiamine diphosphate <-> Acetaldehyde + Thiamine diphosphate  (cytosol)

11. Acetolactate synthase
   2-(alpha-Hydroxyethyl)thiamine diphosphate + Pyruvate -> (S)-2-Acetolactate + H+ + Thiamine diphosphate  (cytosol)
   Genes: k141_41_12 and k141_41_13

12. L-asparaginase
   L-Asparagine + H2O -> L-Aspartate + H+ + Ammonia  (cytosol)
   Genes: k141_49_163

13. L-aspartate oxidase (deaminating; oxaloacetate)
   L-Aspartate + H2O + O2 -> Hydrogen peroxide + H+ + Ammonia + Oxaloacetate  (cytosol)
   Genes: k141_19_73

14. Creatinine amidohydrolase, EC 3.5.2.10
   Creatinine + H2O -> Creatine cytosol  (cytosol)
   Genes: k141_26_22

15. CTP synthase (NH3)
   ATP + Ammonia + UTP -> ADP + CTP + H+ + Phosphate  (cytosol)
   Genes: k141_29_27

16. Cysteine lyase (nadph)
   L-Cysteine + H+ + NADPH -> L-Alanine + Hydrogen sulfide + NADP+  (cytosol)
   Genes: k141_29_22

17. FGFT
   N2-Formyl-N1-(5-phospho-D-ribosyl)glycinamide + 2 H+ + 5,6,7,8-Tetrahydrofolate -> N1-(5-Phospho-D-ribosyl)glycinamide + H2O + 5,10-Methenyltetrahydrofolate  (cytosol)
   Genes: k141_49_125

18. Flavodoxin reductase (NADPH), EC 1.19.1.1
   Flavodoxin (oxidized) - obsolete + H+ + NADPH -> Flavodoxin (reduced) - obsolete + NADP+  (cytosol)

19. Aldose 1 epimerase
   D-Galactose <-> Alpha D galactose  (cytosol)

20. Galactokinase
   Alpha D galactose + ATP -> ADP + Alpha-D-Galactose 1-phosphate + H+  (cytosol)
   Genes: k141_9_19

21. Glutamine synthetase
   ATP + L-Glutamate + Ammonia -> ADP + L-Glutamine + Phosphate  (cytosol)
   Genes: k141_49_101

22. Glutamyl tRNA synthetase
   ATP + L-Glutamate + TRNA (Glu) -> AMP + L-Glutamyl-tRNA(Glu) + Diphosphate  (cytosol)
   Genes: k141_53_2

23. Glycine oxidase
   Glycine + H2O + O2 -> Glyoxylate + Hydrogen peroxide + H+ + Ammonia  (cytosol)
   Genes: k141_49_80

24. Glutaredoxin reductase, EC 1.8.4.2
   Glutaredoxin (oxidized) + 2 Reduced glutathione -> Glutaredoxin (reduced) + Oxidized glutathione  (cytosol)

25. Carboxylic acid dissociation
   H+ + Bicarbonate <-> Carbonic acid  (cytosol)
   Genes: none (spontaneous)

26. Histidinol dehydrogenase
   L-Histidinol + NAD+ -> 2 H+ + L-Histidinal + NADH  (cytosol)
   Genes: k141_6_4

27. Histidinal dehydrogenase
   H2O + L-Histidinal + NAD+ -> H+ + L-Histidine + NADH  (cytosol)
   Genes: k141_6_4

28. Hydroxymethylbilane synthase
   H2O + 4 Porphobilinogen -> 4 H+ + Hydroxymethylbilane + 4 Ammonia  (cytosol)

29. 2C-methyl-D-erythritol 2,4 cyclodiphosphate dehydratase (FRDX)
   2-C-methyl-D-erythritol 2,4-cyclodiphosphate + 2 Reduced ferredoxin + H+ -> 2 Oxidized ferredoxin + 1-hydroxy-2-methyl-2-(E)-butenyl 4-diphosphate + H2O  (cytosol)
   Genes: k141_43_54

30. NADH peroxidase, EC 1.11.1.1
   Hydrogen peroxide + H+ + NADH -> 2 H2O + NAD+  (cytosol)
   Genes: k141_23_49 or k141_3_27 or (k141_23_49 and k141_23_50)

31. NADH oxidase, EC 1.6.3.1, 1.6.3.3
   H+ + NADH + O2 -> Hydrogen peroxide + NAD+  (cytosol)
   Genes: k141_3_27

32. Prenyl transferase
   Farnesyl diphosphate + 4 Isopentenyl diphosphate -> All-trans-Heptaprenyl diphosphate + 4 Diphosphate  (cytosol)
   Genes: k141_51_27

33. L-threonine deaminase
   L-Threonine -> 2-Oxobutanoate + H+ + Ammonia  (cytosol)
   Genes: k141_5_33

34. Tryptophan synthase
   C'-(3-Indolyl)-glycerol 3-phosphate -> Glyceraldehyde 3-phosphate + Indole  (cytosol)
   Genes: k141_49_201 and k141_49_202

35. Tryptophan synthase
   Indole + L-Serine <-> H2O + L-Tryptophan  (cytosol)
   Genes: k141_49_201 and k141_49_202

36. Aromatic amino acid aminotransferase phenylalanine
   Indolepyruvate + L-Phenylalanine <-> Phenylpyruvate + L-Tryptophan  (cytosol)
   Genes: k141_23_28

37. Aromatic amino acid aminotransferase phenylalanine
   4-Methyl-2-oxopentanoate + L-Phenylalanine <-> L-Leucine + Phenylpyruvate  (cytosol)
   Genes: k141_23_28

38. Aromatic amino acid aminotransferase tryptophan
   4-Methyl-2-oxopentanoate + L-Tryptophan <-> Indolepyruvate + L-Leucine  (cytosol)
   Genes: k141_23_28

39. Aromatic amino acid aminotransferase tryptophan
   (S)-3-Methyl-2-oxopentanoate + L-Tryptophan <-> L-Isoleucine + Indolepyruvate  (cytosol)
   Genes: k141_23_28

40. Aromatic amino acid aminotransferase phenylalanine
   (S)-3-Methyl-2-oxopentanoate + L-Phenylalanine <-> L-Isoleucine + Phenylpyruvate  (cytosol)
   Genes: k141_23_28

41. Aromatic amino acid aminotransferase tyrosine
   (S)-3-Methyl-2-oxopentanoate + L-Tyrosine <-> 3-(4-Hydroxyphenyl)pyruvate + L-Isoleucine  (cytosol)
   Genes: k141_23_28

42. Aromatic amino acid aminotransferase tyrosine
   4-Methyl-2-oxopentanoate + L-Tyrosine <-> 3-(4-Hydroxyphenyl)pyruvate + L-Leucine  (cytosol)
   Genes: k141_23_28

43. Aromatic amino acid aminotransferase tyrosine
   Phenylpyruvate + L-Tyrosine <-> 3-(4-Hydroxyphenyl)pyruvate + L-Phenylalanine  (cytosol)
   Genes: k141_23_28

44. Aromatic amino acid aminotransferase tyrosine
   Indolepyruvate + L-Tyrosine <-> 3-(4-Hydroxyphenyl)pyruvate + L-Tryptophan  (cytosol)
   Genes: k141_23_28

45. L-phenylalanine oxidoreductase (decarboxylating)
   O2 + L-Phenylalanine -> CO2 + H2O + 2 Phenylacetamide  (cytosol)

46. Amidase
   H2O + 2 Phenylacetamide -> H+ + Ammonia + Phenylacetic acid  (cytosol)
   Genes: k141_41_112

Genes: k141_41_12, k141_41_13, k141_43_70, k141_49_150, k141_49_151, k141_41_112, k141_10_34, k141_23_68, k141_49_163, k141_19_73, k141_26_22, k141_29_27, k141_29_22, k141_49_125, k141_9_19, k141_49_101, k141_53_2, k141_49_80, k141_6_4, k141_43_54, k141_23_49, k141_3_27, k141_23_50, k141_51_27, k141_5_33, k141_49_201, k141_49_202, k141_23_28